One subsystem of GCA_000024945.1 (dienerlab/2026_strain_course), a genome-scale metabolic model of an organism or community that the file does not name: 3 reactions and 1 gene.

- 2-Oxoglutarate + L-Leucine ⇌ L-Glutamate + 4MOP in the cytosol. L-Leucine:2-oxoglutarate aminotransferase (EC 2.6.1.42), encoded by CP001820_1_746. KEGG R01090; MetaNetX MNXR96229.
- 2-Oxoglutarate + L-Valine ⇌ L-Glutamate + 3-Methyl-2-oxobutanoate in the cytosol. L-Valine:2-oxoglutarate aminotransferase (EC 2.6.1.42), encoded by CP001820_1_746. KEGG R01214; MetaNetX MNXR96230.
- 2-Oxoglutarate + L-Isoleucine ⇌ L-Glutamate + 3MOP in the cytosol. L-Isoleucine:2-oxoglutarate aminotransferase (EC 2.6.1.42), encoded by CP001820_1_746. KEGG R02199; MetaNetX MNXR96228.

Subsystem: L-valine degradation III (oxidative Stickland reaction)